AGORA 1.03 Corynebacterium ammoniagenes DSM 20306: Cell wall biosynthesis
Organism: Corynebacterium ammoniagenes DSM 20306
40 reactions and 19 genes.

reaction | equation | compartment | EC | gene rule | PMID
R07384 | CMP + 2 H+ + Plasmenylethanolamine <-> 1-Alkenyl-2-acylglycerol + CDP-ethanolamine(1-) | cytosol | - | g.2775.peg.1998 | -
Ethanolamine ammonia-lyase | Ethanolamine -> acetaldehyde + Ammonium | cytosol | 4.3.1.7 | g.2775.peg.768 | -
glucosamine-1-phosphate N-acetyltransferase | Acetyl-CoA + D-Glucosamine 1-phosphate -> N-Acetyl-D-glucosamine 1-phosphate + CoA + H+ | cytosol | 2.3.1.157, 2.3.1.4 | 649754.3.peg.672 | -
glutamine synthetase (uaaAgld) | ATP + Ammonium + Undecaprenyl-diphospho-N-acetylmuramoyl-(N-acetylglucosamine)-L-alanyl-D-glutamyl-L-lysyl-D-alanyl-D-alanine -> ADP + H+ + phosphate + Undecaprenyl-diphospho-N-acetylmuramoyl-(N-acetylglucosamine)-L-alanyl-D-glutaminyl-L-lysyl-D-alanyl-D-alanine | cytosol | 6.3.1.2 | g.2775.peg.1241 or g.2775.peg.1134 or g.2775.peg.1424 | -
phosphoglucosamine mutase | D-Glucosamine 1-phosphate <-> D-Glucosamine 6-phosphate | cytosol | 5.4.2.10 | 649754.3.peg.1685 | -
Polyglycerol-phosphate alpha-glucosyltransferase | Prenol-45n teichoic acid + 45 UDPglucose <-> 45 H+ + Prenol-45n teichoic acid-glucose substituted + 45 UDP | cytosol | - | g.2775.peg.946 | -
DTDP-4-Dehydrorhamnose 3, 5-Epimerase | dTDP-4-dehydro-6-deoxy-alpha-D-glucose(2-) -> dTDP-4-dehydro-6-deoxy-L-mannose(2-) | cytosol | 5.1.3.13 | g.2775.peg.2179 | -
Myristoyl-lipoteichoic acid synthesis n=24 linked glucose substituted | Myristoyllipoteichoic acid (n=24), linked, unsubstituted + 24 UDPglucose <-> 24 H+ + Myristoyllipoteichoic acid (n=24), linked, glucose substituted + 24 UDP | cytosol | - | g.2775.peg.946 | -
Palmitoyl-lipoteichoic acid synthesis n=24 linked glucose substituted | Palmitoyllipoteichoic acid (n=24), linked, unsubstituted + 24 UDPglucose <-> 24 H+ + Palmitoyllipoteichoic acid (n=24), linked, glucose substituted + 24 UDP | cytosol | - | g.2775.peg.946 | -
Stearoyl-lipoteichoic acsd synthesis n=24 linked glucose substituted | Stearoyllipoteichoic acid (n=24), linked, unsubstituted + 24 UDPglucose <-> 24 H+ + Stearoyllipoteichoic acid (n=24), linked, glucose substituted + 24 UDP | cytosol | - | g.2775.peg.946 | -
Anteisopentadecanoyl-lipoteichoic acid synthesis n=24 linked glucose substituted | Anteisopentadecanoyllipoteichoic acid (n=24), linked, unsubstituted + 24 UDPglucose <-> Anteisopentadecanoyllipoteichoic acid (n=24), linked, glucose substituted + 24 H+ + 24 UDP | cytosol | - | g.2775.peg.946 | -
Anteisoheptadecanoyl-lipoteichoic acid synthesis n=24 linked glucose substituted | Anteisoheptadecanoyllipoteichoic acid (n=24), linked, unsubstituted + 24 UDPglucose <-> Anteisoheptadecanoyllipoteichoic acid (n=24), linked, glucose substituted + 24 H+ + 24 UDP | cytosol | - | g.2775.peg.946 | -
Isotetradecanoyl-lipoteichoic acid synthesis n=24 linked glucose substituted | Isotetradecanoyllipoteichoic acid (n=24), linked, unsubstituted + 24 UDPglucose <-> 24 H+ + Isotetradecanoyllipoteichoic acid (n=24), linked, glucose substituted + 24 UDP | cytosol | - | g.2775.peg.946 | -
Isopentadecanoyl-lipoteichoic acid synthesis n=24 linked glucose substituted | Isopentadecanoyllipoteichoic acid (n=24), linked, unsubstituted + 24 UDPglucose <-> 24 H+ + Isopentadecanoyllipoteichoic acid (n=24), linked, glucose substituted + 24 UDP | cytosol | - | g.2775.peg.946 | -
Isohexadecanoyl-lipoteichoic acid synthesis n=24 linked glucose substituted | Isohexadecanoyllipoteichoic acid (n=24), linked, unsubstituted + 24 UDPglucose <-> 24 H+ + Isohexadecanoyllipoteichoic acid (n=24), linked, glucose substituted + 24 UDP | cytosol | - | g.2775.peg.946 | -
Isoheptadecanoyl-lipoteichoic acid synthesis n=24 linked glucose substituted | Isoheptadecanoyllipoteichoic acid (n=24), linked, unsubstituted + 24 UDPglucose <-> 24 H+ + Isoheptadecanoyllipoteichoic acid (n=24), linked, glucose substituted + 24 UDP | cytosol | - | g.2775.peg.946 | -
myristoyl-lipoteichoic acid synthesis (n=24), linked, N-acetylglucosamine substituted | Myristoyllipoteichoic acid (n=24), linked, unsubstituted + 24 UDP-N-acetyl-alpha-D-glucosamine(2-) <-> 24 H+ + Myristoyllipoteichoic acid (n=24), linked, N-acetyl-D-glucosamine + 24 UDP | cytosol | - | g.2775.peg.621 | -
palmitoyl-lipoteichoic acid synthesis (n=24), linked, N-acetylglucosamine substituted | Palmitoyllipoteichoic acid (n=24), linked, unsubstituted + 24 UDP-N-acetyl-alpha-D-glucosamine(2-) <-> 24 H+ + Palmitoyllipoteichoic acid (n=24), linked, N-acetyl-D-glucosamine + 24 UDP | cytosol | - | g.2775.peg.621 | -
stearoyl-lipoteichoic acid synthesis (n=24), linked, N-acetylglucosamine substituted | Stearoyllipoteichoic acid (n=24), linked, unsubstituted + 24 UDP-N-acetyl-alpha-D-glucosamine(2-) <-> 24 H+ + Stearoyllipoteichoic acid (n=24), linked, N-acetyl-D-glucosamine + 24 UDP | cytosol | - | g.2775.peg.621 | -
anteisopentadecanoyl-lipoteichoic acid synthesis (n=24), linked, N-acetylglucosamine substituted | Anteisopentadecanoyllipoteichoic acid (n=24), linked, unsubstituted + 24 UDP-N-acetyl-alpha-D-glucosamine(2-) <-> Anteisopentadecanoyllipoteichoic acid (n=24), linked, N-acetyl-D-glucosamine + 24 H+ + 24 UDP | cytosol | - | g.2775.peg.621 | -
anteisoheptadecanoyl-lipoteichoic acid synthesis (n=24), linked, N-acetylglucosamine substituted | Anteisoheptadecanoyllipoteichoic acid (n=24), linked, unsubstituted + 24 UDP-N-acetyl-alpha-D-glucosamine(2-) <-> Anteisoheptadecanoyllipoteichoic acid (n=24), linked, N-acetyl-D-glucosamine + 24 H+ + 24 UDP | cytosol | - | g.2775.peg.621 | -
isotetradecanoyl-lipoteichoic acid synthesis (n=24), linked, N-acetylglucosamine substituted | Isotetradecanoyllipoteichoic acid (n=24), linked, unsubstituted + 24 UDP-N-acetyl-alpha-D-glucosamine(2-) <-> 24 H+ + Isotetradecanoyllipoteichoic acid (n=24), linked, N-acetyl-D-glucosamine + 24 UDP | cytosol | - | g.2775.peg.621 | -
isopentadecanoyl-lipoteichoic acid synthesis (n=24), linked, N-acetylglucosamine substituted | Isopentadecanoyllipoteichoic acid (n=24), linked, unsubstituted + 24 UDP-N-acetyl-alpha-D-glucosamine(2-) <-> 24 H+ + Isopentadecanoyllipoteichoic acid (n=24), linked, N-acetyl-D-glucosamine + 24 UDP | cytosol | - | g.2775.peg.621 | -
isohexadecanoyl-lipoteichoic acid synthesis (n=24), linked, N-acetylglucosamine substituted | Isohexadecanoyllipoteichoic acid (n=24), linked, unsubstituted + 24 UDP-N-acetyl-alpha-D-glucosamine(2-) <-> 24 H+ + Isohexadecanoyllipoteichoic acid (n=24), linked, N-acetyl-D-glucosamine + 24 UDP | cytosol | - | g.2775.peg.621 | -
isoheptadecanoyl-lipoteichoic acid synthesis (n=24), linked, N-acetylglucosamine substituted | Isoheptadecanoyllipoteichoic acid (n=24), linked, unsubstituted + 24 UDP-N-acetyl-alpha-D-glucosamine(2-) <-> 24 H+ + Isoheptadecanoyllipoteichoic acid (n=24), linked, N-acetyl-D-glucosamine + 24 UDP | cytosol | - | g.2775.peg.621 | -
UDP-N-acetylenolpyruvoylglucosamine reductase | H+ + NADPH + UDP-N-acetyl-3-O-(1-carboxyvinyl)-D-glucosamine -> NADP+ + UDP-N-acetylmuramate | cytosol | 1.3.1.98 | g.2775.peg.2167 | -
UDP-N-acetylmuramoyl-L-alanine synthetase | L-alanine + ATP + UDP-N-acetylmuramate -> ADP + H+ + phosphate + UDP-N-acetylmuramoyl-L-alanine | cytosol | 6.3.2.8 | g.2775.peg.1368 | -
UDP-N-acetylmuramoyl-L-alanyl-D-glutamate synthetase | ATP + D-Glutamate + UDP-N-acetylmuramoyl-L-alanine -> ADP + H+ + phosphate + UDP-N-acetylmuramoyl-L-alanyl-D-glutamate | cytosol | 6.3.2.9 | g.2775.peg.1518 | -
UDP-N-acetylmuramoyl-L-alanyl-D-glutamyl-meso-2,6-diaminopimelate synthetase | meso-2,6-Diaminoheptanedioate + ATP + UDP-N-acetylmuramoyl-L-alanyl-D-glutamate -> ADP + H+ + phosphate + UDP-N-acetylmuramoyl-L-alanyl-D-gamma-glutamyl-meso-2,6-diaminopimelate | cytosol | 6.3.2.13 | g.2775.peg.1325 | -
UDP-N-acetylmuramoyl-L-alanyl-D-glutamyl-meso-2,6-diaminopimeloyl-D-alanyl-D-alanine synthetase | D-Alanyl-D-alanine + ATP + UDP-N-acetylmuramoyl-L-alanyl-D-gamma-glutamyl-meso-2,6-diaminopimelate -> ADP + H+ + phosphate + UDP-N-acetylmuramoyl-L-alanyl-D-glutamyl-meso-2,6-diaminopimeloyl-D-alanyl-D-alanine | cytosol | 6.3.2.10 | g.2775.peg.1843 | -
phospho-N-acetylmuramoyl-pentapeptide-transferase (meso-2,6-diaminopimelate) | Undecaprenyl phosphate + UDP-N-acetylmuramoyl-L-alanyl-D-glutamyl-meso-2,6-diaminopimeloyl-D-alanyl-D-alanine -> Undecaprenyl-diphospho-N-acetylmuramoyl-L-alanyl-D-glutamyl-meso-2,6-diaminopimeloyl-D-alanyl-D-alanine + UMP | cytosol | 2.7.8.13 | g.2775.peg.1998 | -
UDP-N-acetylglucosamine-N-acetylmuramyl-(pentapeptide)pyrophosphoryl-undecaprenol N-acetylglucosamine transferase | UDP-N-acetyl-alpha-D-glucosamine(2-) + Undecaprenyl-diphospho-N-acetylmuramoyl-L-alanyl-D-glutamyl-meso-2,6-diaminopimeloyl-D-alanyl-D-alanine -> H+ + Undecaprenyl-diphospho-N-acetylmuramoyl-(N-acetylglucosamine)-L-ala-D-glu-meso-2,6-diaminopimeloyl-D-ala-D-ala + UDP | cytosol | 2.4.1.227 | g.2775.peg.1486 | -
glutamine synthetase (uaagmda) | ATP + Ammonium + Undecaprenyl-diphospho-N-acetylmuramoyl-(N-acetylglucosamine)-L-ala-D-glu-meso-2,6-diaminopimeloyl-D-ala-D-ala -> ADP + H+ + phosphate + Undecaprenyl-diphospho-N-acetylmuramoyl-(N-acetylglucosamine)-L-alanyl-D-glutaminyl-meso-2,6-diaminopimeloyl-D-alanyl-D-alanine | cytosol | 6.3.1.2 | g.2775.peg.1241 or g.2775.peg.1424 or g.2775.peg.1134 | -
Peptidoglycan subunit synthesis | Peptidoglycan polymer (n-1 subunits) + H+ + Undecaprenyl-diphospho-N-acetylmuramoyl-(N-acetylglucosamine)-L-ala-D-glu-meso-2,6-diaminopimeloyl-D-ala-D-ala -> Peptidoglycan polymer (n subunits) + CO2 + Undecaprenyl diphosphate | cytosol | - | g.2775.peg.1697 or g.2775.peg.2089 | -
undecaprenyl-diphosphatase | H2O + Undecaprenyl diphosphate -> H+ + phosphate + Undecaprenyl phosphate | cytosol | - | g.2775.peg.1000 | -
UDP-N-acetylglucosamine:undecaprenylphosphate N-acetylglucosamine -1-phosphate transferase | UDP-N-acetyl-alpha-D-glucosamine(2-) + Undecaprenyl phosphate -> UMP + Undecaprenyl diphospho N-acetyl-glucosamine | cytosol | - | g.2775.peg.621 | -
phospho-N-acetylmuramoyl-pentapeptide-transferase (gamma-glutamate) | UDP-N-acetylmuramoyl-L-alanyl-gamma-D-glutamyl-L-lysyl-D-alanyl-D-alanine + Undecaprenyl phosphate -> Undecaprenyl-diphospho-N-acetylmuramoyl-L-alanyl-gamma-D-glutamyl-L-lysyl-D-alanyl-D-alanine + UMP | cytosol | 2.7.8.13 | g.2775.peg.1998 | -
UDP-N-acetylglucosamine-N-acetylmuramyl-(pentapeptide)pyrophosphoryl-undecaprenol N-acetylglucosamine transferase | Undecaprenyl-diphospho-N-acetylmuramoyl-L-alanyl-gamma-D-glutamyl-L-lysyl-D-alanyl-D-alanine + UDP-N-acetyl-alpha-D-glucosamine(2-) -> H+ + Undecaprenyl-diphospho-N-acetylmuramoyl-(N-acetylglucosamine)-L-alanyl-gamma-D-glutamyl-L-lysyl-D-alanyl-D-alanine + UDP | cytosol | 2.4.1.227 | g.2775.peg.1486 | -
glutamine synthetase (uaaGgla) | ATP + Ammonium + Undecaprenyl-diphospho-N-acetylmuramoyl-(N-acetylglucosamine)-L-alanyl-gamma-D-glutamyl-L-lysyl-D-alanyl-D-alanine -> ADP + H+ + phosphate + Undecaprenyl-diphospho-N-acetylmuramoyl-(N-acetylglucosamine)-L-alanyl-D-isoglutaminyl-L-lysyl-D-alanyl-D-alanine | cytosol | 6.3.1.2, 6.3.5.- | g.2775.peg.1241 or g.2775.peg.1424 or g.2775.peg.1134 | -
Undecaprenyl diphosphate synthase | Farnesyl diphosphate + 8 Isopentenyl diphosphate -> 8 Diphosphate + Undecaprenyl diphosphate | cytosol | 2.5.1, 2.5.1.31, 2.5.1. | unknown gene | -

Genes: g.2775.peg.621, g.2775.peg.1998, g.2775.peg.768, 649754.3.peg.672, g.2775.peg.1241, g.2775.peg.1134, g.2775.peg.1424, g.2775.peg.1697, g.2775.peg.2089, 649754.3.peg.1685, g.2775.peg.946, g.2775.peg.2179, g.2775.peg.1325, g.2775.peg.1486, g.2775.peg.1518, g.2775.peg.1368, g.2775.peg.2167, g.2775.peg.1000, g.2775.peg.1843